# De Novo Triacylglycerol Biosynthesis TG(20:4(5Z,8Z,11Z,14Z)/18:1(9Z)/22:5(4Z,7Z,10Z,13Z,16Z)) (SMP0024819, PW025694)

Organism: Homo sapiens
Category: Metabolic

## Description
A triglyceride (TG, triacylglycerol, TAG, or triacylglyceride) is an ester derived from glycerol and three fatty acids. Triglycerides are the main constituents of body fat in humans and other animals, as well as vegetable fat. They are also present in the blood to enable the bidirectional transference of adipose fat and blood glucose from the liver, and are a major component of human skin oils. (Wikipedia) De novo biosynthesis of triglycerides is also known as the phosphatidic acid pathway, and it is mainly associated with the liver and adipose tissue. All membrane-localized enzymes are coloured dark green in the image. First, dihydroxyacetone phosphate (or glycerone phosphate) from glycolysis is used by the cytosolic enzyme glycerol-3-phosphate dehydrogenase [NAD(+)] to synthesize sn-glycerol 3-phosphate. Second, the mitochondrial outer membrane enzyme glycerol-3-phosphate acyltransferase esterifies an acyl-group to the sn-1 position of sn-glycerol 3-phosphate to form 1-acyl-sn-glycerol 3-phosphate (lysophosphatidic acid or LPA). The next three steps are localized to the endoplasmic reticulum membrane. The enzyme 1-acyl-sn-glycerol-3-phosphate acyltransferase converts LPA into phosphatidic acid (1,2-diacyl-sn-glycerol 3-phosphate) by esterifying an acyl-group to the sn-2 position of the glycerol backbone. Next, magnesium-dependent phosphatidate phosphatase catalyzes the conversion of phosphatidic acid into diacylglycerol. Last, the enzyme diacylglycerol O-acyltransferase synthesizes triacylglycerol from diacylglycerol and a fatty acyl-CoA.

## Reactions and transport
1. NADH + Dihydroxyacetone phosphate + Hydrogen Ion => NAD + Glycerol 3-phosphate; catalysed by Glycerol-3-phosphate dehydrogenase [NAD(+)], cytoplasmic (GPD1)
2. Arachidonyl-CoA + Glycerol 3-phosphate => Coenzyme A + LPA(20:4(5Z,8Z,11Z,14Z)/0:0); catalysed by Glycerol-3-phosphate acyltransferase 1, mitochondrial (GPAM)
3. LPA(20:4(5Z,8Z,11Z,14Z)/0:0) + Oleoyl-CoA => Coenzyme A + PA(20:4(5Z,8Z,11Z,14Z)/18:1(9Z)); catalysed by 1-acyl-sn-glycerol-3-phosphate acyltransferase alpha (AGPAT1)
4. PA(20:4(5Z,8Z,11Z,14Z)/18:1(9Z)) + Water => Phosphate + DG(20:4(5Z,8Z,11Z,14Z)/18:1(9Z)/0:0); catalysed by Phosphatidate phosphatase LPIN1 (LPIN1)
5. Osbondoyl-CoA + DG(20:4(5Z,8Z,11Z,14Z)/18:1(9Z)/0:0) => Coenzyme A + TG(20:4(5Z,8Z,11Z,14Z)/18:1(9Z)/22:5(4Z,7Z,10Z,13Z,16Z)); catalysed by Diacylglycerol O-acyltransferase 1 (DGAT1)

## Linked pathways
Glycolysis via Dihydroxyacetone phosphate

## Proteins
Glycerol-3-phosphate acyltransferase 1, mitochondrial (GPAM, Q9HCL2); Glycerol-3-phosphate dehydrogenase [NAD(+)], cytoplasmic (GPD1, P21695); 1-acyl-sn-glycerol-3-phosphate acyltransferase alpha (AGPAT1, Q99943); Diacylglycerol O-acyltransferase 1 (DGAT1, O75907); Phosphatidate phosphatase LPIN1 (LPIN1, Q14693)

## Metabolites
Arachidonyl-CoA; Coenzyme A; DG(20:4(5Z,8Z,11Z,14Z)/18:1(9Z)/0:0); Dihydroxyacetone phosphate; Glycerol 3-phosphate; Hydrogen Ion; LPA(20:4(5Z,8Z,11Z,14Z)/0:0); NAD; NADH; Oleoyl-CoA; Osbondoyl-CoA; PA(20:4(5Z,8Z,11Z,14Z)/18:1(9Z)); Phosphate; TG(20:4(5Z,8Z,11Z,14Z)/18:1(9Z)/22:5(4Z,7Z,10Z,13Z,16Z)); Water

## References
PMID 18238778, PMID 21873652, PMID 16214399, PMID 8944226, PMID 24549054, PMID 7772607, PMID 14702039, PMID 17974005